One subsystem of filtered-Reactions.tbl (DriesClose/Validation-PaRMMoSaHN), a genome-scale metabolic model of an organism or community that the file does not name: 13 reactions and 6 genes.

1. ATP:D-glucose 6-phosphotransferase, EC 2.7.1.1, 2.7.1.2
   D-Glucose + ATP -> H+ + ADP + D-glucose-6-phosphate  (cytosol)
   Genes: NOEMGP_13210

2. D-glucose-6-phosphate aldose-ketose-isomerase, EC 5.3.1.9
   D-glucose-6-phosphate <-> D-fructose-6-phosphate  (cytosol)
   Genes: NOEMGP_13320

3. beta-D-Glucose 6-phosphate ketol-isomerase, EC 5.3.1.9
   beta-D-Glucose 6-phosphate <-> D-fructose-6-phosphate  (cytosol)
   Genes: NOEMGP_13320

4. alpha-D-Glucose 6-phosphate ketol-isomerase, EC 5.3.1.9
   D-glucose-6-phosphate <-> beta-D-Glucose 6-phosphate  (cytosol)
   Genes: NOEMGP_13320

5. D-glucosamine-6-phosphate aminohydrolase (ketol isomerizing), EC 3.5.99.6, 5.3.1.10
   H2O + D-Glucosamine phosphate -> NH3 + D-fructose-6-phosphate  (cytosol)
   Genes: NOEMGP_07645 or NOEMGP_12665

6. ATP:beta-D-glucose 6-phosphotransferase, EC 2.7.1.1, 2.7.1.2
   ATP + beta-D-Glucose -> H+ + ADP + beta-D-Glucose 6-phosphate  (cytosol)
   Genes: NOEMGP_13210

7. Acetyl-CoA:D-glucosamine-6-phosphate N-acetyltransferase, EC 2.3.1.4
   Acetyl-CoA + D-Glucosamine phosphate -> H+ + CoA + N-Acetyl-D-glucosamine 6-phosphate  (cytosol)

8. N-Acetyl-D-glucosamine 1-phosphate 1,6-phosphomutase, EC 5.4.2.3, 2.7.5.2
   N-Acetyl-D-glucosamine 6-phosphate <-> N-Acetyl-D-glucosamine1-phosphate  (cytosol)
   Genes: NOEMGP_10765

9. UTP:N-acetyl-alpha-D-glucosamine-1-phosphate uridylyltransferase, EC 2.7.7.23
   UTP + N-Acetyl-D-glucosamine1-phosphate <-> PPi + UDP-N-acetylglucosamine  (cytosol)

10. UDP-N-acetyl-D-glucosamine 4-epimerase, EC 5.1.3.7
   UDP-N-acetylglucosamine <-> UDP-N-acetyl-D-galactosamine  (cytosol)
   Genes: NOEMGP_01170

11. D-glucosamine-6-phosphate aminohydrolase (ketol isomerizing), EC 3.5.99.6, 5.3.1.10
   H2O + D-Glucosamine phosphate -> NH3 + 6-O-phosphonato-beta-D-fructofuranose  (cytosol)
   Genes: NOEMGP_07645 or NOEMGP_12665

12. alpha-D-Glucose 6-phosphate ketol-isomerase, EC 5.3.1.9
   6-O-phosphonato-alpha-D-glucopyranose <-> 6-O-phosphonato-beta-D-fructofuranose  (cytosol)
   Genes: NOEMGP_13320

13. ATP:alpha-D-glucose 6-phosphotransferase, EC 2.7.1.1, 2.7.1.2
   ATP + ALPHA-D-GLUCOSE -> H+ + ADP + 6-O-phosphonato-alpha-D-glucopyranose  (cytosol)
   Genes: NOEMGP_13210

Subsystem: UDP-N-acetyl-D-galactosamine biosynthesis II